One subsystem of Path2Models BMID000000140620, a genome-scale metabolic model of Komagataella pastoris (strain GS115 / ATCC 20864): 14 reactions and 10 genes.
The model assigns no subsystems; reactions are grouped by the KEGG pathway of their KEGG reaction, so a group may be only a fragment of its pathway. Arrows are two-way because the pipeline did not curate directions.

- CoA + acetoacetyl-CoA(4-) <-> 2 acetyl-CoA(4-) in the intracellular. Acetyl-CoA:acetyl-CoA C-acetyltransferase (EC 2.3.1.16, 2.3.1.9), encoded by PAS_chr1_4_0304.
- CoA + 3-oxopropanoate + NAD(+) <-> NADH(2-) + CO(2) + acetyl-CoA(4-) in the intracellular. 3-Oxopropanoate:NAD+ oxidoreductase (decarboxylating, CoA-acetylating) (EC 1.2.1.-, 1.2.1.18, 1.2.1.27), encoded by PAS_chr4_0470.
- CO(2) + acetyl-CoA(4-) + NADPH <-> CoA + 3-oxopropanoate + NADP(+) in the intracellular. 3-Oxopropanoate:NADP+ oxidoreductase (decarboxylating, CoA-acetylating) (EC 1.2.1.-, 1.2.1.18), encoded by PAS_chr4_0470.
- 3-oxopropanoate + L-glutamate <-> beta-alanine zwitterion + 2-oxoglutarate in the intracellular. beta-alanine:2-oxoglutarate aminotransferase (EC 2.6.1.19, 2.6.1.55), encoded by PAS_chr2_1_0107 or PAS_chr4_0677.
- 3-oxopropanoate + L-alanine zwitterion <-> beta-alanine zwitterion + pyruvate in the intracellular. L-Alanine:3-oxopropanoate aminotransferase (EC 2.6.1.18), encoded by PAS_chr2_1_0107 or PAS_chr4_0677.
- H(+) + malonyl-CoA(5-) + NADPH <-> CoA + 3-oxopropanoate + NADP(+) in the intracellular. 3-oxopropanoate:NADP+ oxidoreductase (CoA-malonylating) (EC 1.2.1.-, 1.2.1.18, 1.2.1.75), encoded by PAS_chr4_0470.
- H(+) + malonyl-CoA(5-) + ADP + phosphate <-> acetyl-CoA(4-) + ATP + bicarbonate in the intracellular. Acetyl-CoA:carbon-dioxide ligase (ADP-forming) (EC 6.4.1.2), encoded by PAS_chr1_4_0249.
- CoA + NAD(+) + (S)-methylmalonate semialdehyde <-> NADH(2-) + CO(2) + propionyl-CoA(4-) in the intracellular. (S)-Methylmalonate semialdehyde:NAD+ oxidoreductase (CoA-propanoylating) (EC 1.2.1.27), encoded by PAS_chr4_0470.
- H(+) + NADH(2-) + (R)-methylmalonyl-CoA(5-) <-> CoA + NAD(+) + (S)-methylmalonate semialdehyde in the intracellular. 3-Oxopropanoate:NAD+ oxidoreductase (decarboxylating, CoA-acetylating) (EC 1.2.1.18), encoded by PAS_chr4_0470.
- H(+) + AMP + propionyl-CoA(4-) <-> CoA + propanoyl-AMP(1-) in the intracellular. Propionyladenylate:CoA propionyltransferase (EC 6.2.1.1, 6.2.1.17), encoded by PAS_chr2_1_0767 or PAS_chr3_0403.
- H(+) + ATP + propionate <-> diphosphate(3-) + propanoyl-AMP(1-) in the intracellular. ATP:propanoate adenylyltransferase (EC 2.8.3.1, 6.2.1.1, 6.2.1.17), encoded by PAS_chr2_1_0767 or PAS_chr3_0403.
- H(+) + CoA + 3-hydroxypropanoate <-> 3-hydroxypropanoyl-CoA(4-) + H2O in the intracellular. R03158 (EC 3.1.2.4), encoded by PAS_chr3_0937.
- ADP + phosphate + succinyl-CoA(5-) <-> CoA + succinate(2-) + ATP in the intracellular. Succinate:CoA ligase (ADP-forming) (EC 6.2.1.4, 6.2.1.5), encoded by PAS_chr2_2_0407 or PAS_chr3_0831.
- H(+) + CoA + succinate(2-) + GTP <-> GDP(2-) + phosphate + succinyl-CoA(5-) in the intracellular. Succinate:CoA ligase (GDP-forming) (EC 6.2.1.4), encoded by PAS_chr2_2_0407 or PAS_chr3_0831.

Subsystem: Propanoate metabolism